Ubiquinone and other terpenoid-quinone biosynthesis in Synechococcus sp. (strain CC9605)
Subsystem of Path2Models BMID000000140569, a genome-scale metabolic model of Synechococcus sp. (strain CC9605). It holds 22 reactions and 23 genes.
The model assigns no subsystems; reactions are grouped by the KEGG pathway of their KEGG reaction, so a group may be only a fragment of its pathway. Arrows are two-way because the pipeline did not curate directions.

1. 4-(2-carboxyphenyl)-4-oxobutanoyl-CoA dehydratase (cyclizing) (MNXR32993_i), EC 4.1.3.36
   H2O + 1,4-dihydroxy-2-naphthoyl-CoA(4-) <-> H(+) + 4-(2'-carboxyphenyl)-4-oxobutyryl-CoA  (intracellular)
   Genes: Syncc9605_1123 or MetaCyc_GJ7R_1158_MONOMER

2. O-Succinylbenzoate:CoA ligase (AMP-forming) (MNXR33936_i), EC 6.2.1.26
   diphosphate(3-) + AMP + 4-(2'-carboxyphenyl)-4-oxobutyryl-CoA <-> CoA + 2-succinatobenzoate + ATP  (intracellular)
   Genes: Syncc9605_2436 or MetaCyc_GJ7R_2495_MONOMER

3. (1R,6R)-6-hydroxy-2-succinylcyclohexa-2,4-diene-1-carboxylate hydrolyase (2-succinylbenzoate-forming) (MNXR4945_i), EC 4.2.1.113
   2-succinatobenzoate + H2O <-> (1R,6R)-2-(3-carboxylatopropanoyl)-6-hydroxycyclohexa-2,4-diene-1-carboxylate  (intracellular)
   Genes: Syncc9605_2437 or MetaCyc_GJ7R_2496_MONOMER

4. 2-succinyl-6-hydroxy-2,4-cyclohexadiene-1-carboxylate synthase (MNXR57288_i), EC 4.2.99.20
   (1R,6R)-2-(3-carboxylatopropanoyl)-6-hydroxycyclohexa-2,4-diene-1-carboxylate + pyruvate <-> 2-succinyl-5-enolpyruvyl-6-hydroxy-3-cyclohexene-1-carboxylate  (intracellular)
   Genes: MetaCyc_GJ7R_1157_MONOMER

5. 2-succinyl-5-enolpyruvyl-6-hydroxy-3-cyclohexene-1-carboxylate synthase (MNXR57284_i), EC 2.2.1.9
   H(+) + 2-oxoglutarate + isochorismate(2-) <-> CO(2) + 2-succinyl-5-enolpyruvyl-6-hydroxy-3-cyclohexene-1-carboxylate  (intracellular)
   Genes: Syncc9605_1122 or MetaCyc_GJ7R_1157_MONOMER

6. 4-hydroxy-3-polyprenylbenzoate carboxy-lyase (MNXR59754_i), EC 4.1.1.-
   H(+) + 4-Hydroxy-3-polyprenylbenzoate <-> CO(2) + 2-Polyprenylphenol  (intracellular)
   Genes: Syncc9605_1132 or Syncc9605_1313

7. 3-octaprenyl-4-hydroxybenzoate carboxy-lyase (MNXR3978_i), EC 4.1.1.-
   H(+) + 4-hydroxy-3-octaprenylbenzoate <-> CO(2) + 2-octaprenylphenol  (intracellular)
   Genes: Syncc9605_1132 or Syncc9605_1313 or MetaCyc_GJ7R_1167_MONOMER

8. R04987 (MNXR15867_i), EC 1.14.13.-
   3-(all-trans-octaprenyl)benzene-1,2-diol + H2O + NADP(+) <-> H(+) + 2-octaprenylphenol + dioxygen + NADPH  (intracellular)
   Genes: MetaCyc_GJ7R_2536_MONOMER

9. R08773 (MNXR18374_i), EC 1.14.13.-
   H2O + 2-Polyprenyl-6-methoxy-1,4-benzoquinone <-> dioxygen + 2-Polyprenyl-6-methoxyphenol  (intracellular)
   Genes: Syncc9605_1832

10. R04989 (MNXR36135_i), EC 1.14.13.-
   2-methoxy-6-(all-trans-octaprenyl)phenol + dioxygen + NADPH <-> 6-methoxy-2-octaprenyl-1,4-benzoquinone + H2O + NADP(+)  (intracellular)
   Genes: Syncc9605_1832

11. methyltransferase (MNXR56039_i), EC 2.1.1.163, 2.1.1.201
   H(+) + S-adenosyl-L-homocysteine + 2-Octaprenyl-3-methyl-6-methoxy-1,4-benzoquinone <-> S-adenosyl-L-methionine + 6-methoxy-2-octaprenyl-1,4-benzoquinone  (intracellular)
   Genes: Syncc9605_0714 or Syncc9605_0809

12. R06859 (MNXR60302_i), EC 2.1.1.163
   H(+) + Phylloquinone + S-adenosyl-L-homocysteine <-> S-adenosyl-L-methionine + demethylphylloquinone  (intracellular)
   Genes: Syncc9605_0714 or Syncc9605_0809

13. R06858 (MNXR60301_i), EC 2.5.1.-
   1,4-dihydroxy-2-naphthoate + Phytyl diphosphate <-> diphosphate(3-) + CO(2) + demethylphylloquinone  (intracellular)
   Genes: Syncc9605_2438

14. all-trans-polyprenyl diphosphate:1,4-dihydroxy-2-naphthoate polyprenyltransferase (MNXR59899_i), EC 2.5.1.74
   1,4-dihydroxy-2-naphthoate + all-trans-Octaprenyl diphosphate <-> diphosphate(3-) + CO(2) + 2-Demethylmenaquinone  (intracellular)
   Genes: Syncc9605_2438

15. S-adenosyl-L-methione:demethylmenaquinone methyltransferase (MNXR59755_i), EC 2.1.1.163
   H(+) + S-adenosyl-L-homocysteine + Menaquinone <-> S-adenosyl-L-methionine + 2-Demethylmenaquinone  (intracellular)
   Genes: Syncc9605_0714 or Syncc9605_0809

16. R08774 (MNXR60917_i), EC 2.1.1.201
   S-adenosyl-L-homocysteine + 2-Polyprenyl-3-methyl-6-methoxy-1,4-benzoquinone <-> S-adenosyl-L-methionine + 2-Polyprenyl-6-methoxy-1,4-benzoquinone  (intracellular)
   Genes: Syncc9605_0714 or Syncc9605_0809

17. S-adenosyl-L-methionine:3-(all-trans-octaprenyl)benzene-1,2-diol 2-O-methyltransferase (MNXR3953_i), EC 2.1.1.222, 2.1.1.64
   H(+) + 2-methoxy-6-(all-trans-octaprenyl)phenol + S-adenosyl-L-homocysteine <-> S-adenosyl-L-methionine + 3-(all-trans-octaprenyl)benzene-1,2-diol  (intracellular)

18. Polyisopentenylpyrolinate:4-hydroxybenzoate nonaprenyltransferase (MNXR59756_i), EC 2.5.1.-, 2.5.1.39
   H(+) + diphosphate(3-) + 4-Hydroxy-3-polyprenylbenzoate <-> 4-hydroxybenzoate + all-trans-Polyprenyl diphosphate  (intracellular)
   Genes: Syncc9605_0622

19. all-trans-octaprenyl-diphosphate:4-hydroxybenzoate 3-octaprenyltransferase (MNXR55621_i), EC 2.5.1.-, 2.5.1.39
   4-hydroxybenzoate + all-trans-Octaprenyl diphosphate <-> diphosphate(3-) + 4-hydroxy-3-octaprenylbenzoate  (intracellular)
   Genes: Syncc9605_0622

20. chorismate hydroxymutase (MNXR3070_i), EC 5.4.4.2, 5.4.99.6
   chorismate(2-) <-> isochorismate(2-)  (intracellular)
   Genes: Syncc9605_2439 or MetaCyc_GJ7R_2498_MONOMER

21. 1,4-dihydroxy-2-naphthoyl-CoA hydrolase (MNXR9109_i), EC 3.1.2.28
   H2O + 1,4-dihydroxy-2-naphthoyl-CoA(4-) <-> H(+) + CoA + 1,4-dihydroxy-2-naphthoate  (intracellular)
   Genes: Syncc9605_2435 or MetaCyc_GJ7R_2494_MONOMER

22. L-tyrosine:2-oxoglutarate aminotransferase (MNXR32524_i), EC 2.6.1.1, 2.6.1.5, 2.6.1.57, 2.6.1.9
   2-oxoglutarate + L-tyrosine zwitterion <-> 3-(4-hydroxyphenyl)pyruvate + L-glutamate  (intracellular)
   Genes: Syncc9605_1295 or Syncc9605_2450